YL58 (AGStecher/OMM12-Resource): 4-nitrophenol degradation II
Organism: Blautia producta
3 reactions and 1 gene.

1. 3-oxoadipate:NAD+ oxidoreductase, EC 1.3.1.32
   H+ + NADH + Maleylacetate → NAD + 3-Oxoadipate  (cytosol)
   Genes: QQQ94016_1
   KEGG R02988; MetaNetX MNXR107871

2. 3-oxoadipate:NADP+ oxidoreductase, EC 1.3.1.32
   H+ + NADPH + Maleylacetate → NADP + 3-Oxoadipate  (cytosol)
   Genes: QQQ94016_1
   KEGG R02989; MetaNetX MNXR107872

3. maleylacetate reductase, EC 1.3.1.32
   H+ + NADH + 5-Methylmaleylacetate → NAD + 2-Methyl-3-oxoadipate  (cytosol)
   Genes: QQQ94016_1